SRR9205555.asm1 (Gibbons-Lab/2021_microbiome_course_data): Methionine Metabolism
Organism: an organism or community that the file does not name
27 reactions and 21 genes.
The model file names no subsystems; reactions are grouped by the subsystem or pathway that their identifiers have in BiGG, VMH, KEGG or MetaCyc, so a group may be only a fragment of its pathway.

- 1,2-Dihydroxy-5-(methylthio)pent-1-en-3-one + O2 -> 4-Methylthio-2-oxobutanoate + Formate + H+ in the cytosol. Acireductone dioxygenase (EC 1.13.11.54), no gene assigned.
- 4-Methylthio-2-oxobutanoate + L-Glutamate <-> 2-Oxoglutarate + H+ + L-Methionine in the cytosol. Methionine transaminase (EC 2.6.1.5, 2.6.1.57), encoded by k141_397_6 or k141_77_19.
- ATP + H2O + L-Methionine -> S-Adenosyl-L-methionine + Phosphate + Diphosphate in the cytosol. Methionine adenosyltransferase (EC 2.5.1.6), encoded by k141_70_118 or (k141_618_16 and k141_70_118).
- S-Adenosyl-L-methionine + Cytosine <-> 5-Methylcytosine + S-Adenosyl-L-homocysteine + H+ in the cytosol. Cytosine 5 methyltransferase (EC 2.1.1.37), no gene assigned.
- S-Adenosyl-L-homocysteine + H2O -> Adenine + S-Ribosyl-L-homocysteine in the cytosol. S-adenosylhomocysteine nucleosidase (EC 3.2.2.9), encoded by k141_413_118.
- S-Adenosyl-L-homocysteine + H2O <-> Adenosine + L-Homocysteine in the cytosol. Adenosylhomocysteinase (EC 3.3.1.1), encoded by k141_480_100.
- L-Homocysteine + L-Serine -> L-Cystathionine + H2O in the cytosol. Cystathionine beta synthase (EC 4.2.1.22), encoded by k141_401_9 or k141_494_144.
- L-Cystathionine + H2O -> 2-Oxobutanoate + L-Cysteine + Ammonium in the cytosol. Cystathionine g lyase (EC 4.4.1.1), encoded by k141_220_28 or k141_317_15.
- O Acetyl L homoserine + L-Cysteine <-> Acetate + L-Cystathionine + H+ in the cytosol. Metb1 (rev) (EC 2.5.1.48), encoded by k141_220_28 or k141_581_4.
- Acetate + H+ + L-Homocysteine + Sulfite + Oxidized thioredoxin -> O Acetyl L homoserine + Reduced thioredoxin + Thiosulfate in the cytosol. HCYSS2, encoded by k141_317_15.
- O Acetyl L homoserine + Methanethiol -> Acetate + H+ + L-Methionine in the cytosol. O acetylhomoserine  thiol  lyase (EC 2.5.1.49), encoded by k141_317_15 or (k141_401_9 and k141_581_4).
- H2O + L-Methionine -> 2-Oxobutanoate + Methanethiol + Ammonium in the cytosol. Methionine g lyase (EC 4.4.1.11), encoded by k141_317_15.
- Hydrogen peroxide + L-Methionine -> H2O + L-Methionine Sulfoxide in the cytosol. Methionine oxidation (spontaneous), spontaneous (no gene).
- L-Methionine Sulfoxide + Reduced thioredoxin -> H2O + L-Methionine + Oxidized thioredoxin in the cytosol. L-methionine-S-oxide reductase (EC 1.8.4.13, 1.8.4.14), encoded by k141_317_120 or k141_494_66 or (k141_136_47 and k141_494_66) or (k141_136_47 and k141_529_20) or (k141_317_120 and k141_494_66) or (k141_317_120 and k141_529_20).
- Hydrogen peroxide + L-Methionine -> H2O + L-methionine-R-sulfoxide in the cytosol. Methionine oxidation 2 (spontaneous), spontaneous (no gene).
- L-methionine-R-sulfoxide + Reduced thioredoxin -> H2O + L-Methionine + Oxidized thioredoxin in the cytosol. L-methionine-R-sulfoxide reductase (EC 1.8.4.14), encoded by k141_317_120 or k141_494_66 or (k141_136_47 and k141_494_66) or (k141_136_47 and k141_529_20) or (k141_317_120 and k141_494_66) or (k141_317_120 and k141_529_20).
- L-Homocysteine + 5 Methyltetrahydropteroyltri L glutamate C25H36N8O12 <-> Tetrahydropteroyltri L glutamate C24H34N8O12 + L-Methionine in the cytosol. MS_1, encoded by k141_502_26.
- O Acetyl L homoserine + Hydrogen sulfide -> Acetate + H+ + L-Homocysteine in the cytosol. O acetylhomoserine  thiol  lyase (EC 2.5.1.49), encoded by k141_317_15 or k141_581_4.
- S-Adenosyl-L-methionine + L-Homocysteine -> S-Adenosyl-L-homocysteine + H+ + L-Methionine in the cytosol. Homocysteine S-methyltransferase (EC 2.1.1.10), encoded by k141_136_5 or k141_413_113.
- 5-Methyltetrahydrofolate + L-Homocysteine -> H+ + L-Methionine + 5,6,7,8-Tetrahydrofolate in the cytosol. Methionine synthase (EC 2.1.1.13), encoded by k141_136_5.
- Hydrogen sulfide + O-Succinyl-L-homoserine <-> L-Homocysteine + Succinate + H+ in the cytosol. O succinylhomoserine lyase  H2S (EC 2.5.1.-, 2.5.1.48), encoded by k141_317_15 or k141_581_4.
- Hydrogen sulfide + O-Succinyl-L-homoserine <-> H+ + L-Homocysteine + Succinate in the cytosol. O-succinylhomoserine lyase (H2S) (EC 2.5.1.-, 2.5.1.48), encoded by k141_317_15 or k141_581_4.
- L-Cystathionine + H2O -> L-Homocysteine + Ammonium + Pyruvate in the cytosol. Cystathionine b-lyase (EC 4.4.1.8), encoded by k141_220_28 or k141_288_46 or k141_317_15 or k141_37_15.
- L-Cysteine + O-Succinyl-L-homoserine -> L-Cystathionine + H+ + Succinate in the cytosol. O-succinylhomoserine lyase (L-cysteine) (EC 2.5.1.48), encoded by k141_220_28 or k141_317_15 or k141_581_4.
- Acetyl-CoA + L-Homoserine -> O Acetyl L homoserine + Coenzyme A in the cytosol. Homoserine O trans acetylase (EC 2.3.1.31), encoded by k141_317_15 or k141_397_4.
- L-Homoserine + Succinyl-CoA -> Coenzyme A + O-Succinyl-L-homoserine in the cytosol. Homoserine O-succinyltransferase (EC 2.3.1.46), encoded by k141_397_4.
- H2O + O-Succinyl-L-homoserine -> 2-Oxobutanoate + H+ + Ammonium + Succinate in the cytosol. O succinylhomoserine lyase  elimination   reversible (EC 2.5.1.48, 4.2.99.9), encoded by k141_581_4.

Genes: k141_413_118, k141_480_100, k141_317_15, k141_401_9, k141_581_4, k141_397_6, k141_77_19, k141_220_28, k141_288_46, k141_37_15, k141_494_144, k141_136_5, k141_413_113, k141_397_4, k141_70_118, k141_618_16, k141_317_120, k141_494_66, k141_136_47, k141_529_20, k141_502_26